2420313.3 (emmamglass/PATHGENN): Toluene degradation
Organism: Enterococcus sp. FDAARGOS_553
4 reactions and 2 genes.
The model file names no subsystems; reactions are grouped by the subsystem or pathway that their identifiers have in BiGG, VMH, KEGG or MetaCyc, so a group may be only a fragment of its pathway.
Identifiers like llu:AKJ09_01258 are KEGG genes, often of other species, which seem to stand in for this genome's matching genes.

1. Dienelactone Hydrolase, EC 3.1.1.45
   2-Chloro-5-methyl-cis-dienelactone + H2O <=> 2-Chloro-5-methylmaleylacetate + H+  (cytosol)
   Genes: llu:AKJ09_01258

2. Dienelactone Hydrolase, EC 3.1.1.45
   3-Chloro-2-methylmaleylacetate + H+ => 3-Chloro-2-methyldienelactone + H2O  (cytosol)
   Genes: llu:AKJ09_01258

3. 4-Methylmuconolactone lyase (decyclizing), EC 5.5.1.1, 5.5.1.7
   4-Methylmuconolactone => H+ + 3-Methyl-cis,cis-muconate  (cytosol)
   Genes: bge:BC1002_4686

4. muconate cycloisomerase, EC 5.5.1.1
   3-Methyl-cis,cis-muconate + H+ <=> 3-Methylmuconolactone  (cytosol)
   Genes: bge:BC1002_4686

Genes: llu:AKJ09_01258, bge:BC1002_4686